Nucleotide Metabolism in Streptococcus anginosus C238
Subsystem of EMBL GEMs Streptococcus anginosus C238, a genome-scale metabolic model of Streptococcus anginosus C238. It holds 3 reactions and 3 genes.
The model file names no subsystems; reactions are grouped by the subsystem or pathway that their identifiers have in BiGG, VMH, KEGG or MetaCyc, so a group may be only a fragment of its pathway.

- AMP + Inorganic triphosphate <-> ADP + Diphosphate in the cytosol. Adenylate kinase (Inorganic triphosphate) (EC 2.7.4.3), encoded by WP_003034799.1.
- ATP + Ammonium + UTP -> ADP + CTP + 2 H+ + Phosphate in the cytosol. CTP synthase  NH3 (EC 6.3.4.2), encoded by EL079_RS09430.
- H+ + H2O + 5-Methylcytosine <-> Ammonium + Thymine in the cytosol. 5-Methylcytosine aminohydrolase (EC 3.5.4.1), encoded by WP_003036584.1.

Genes: WP_003034799.1, EL079_RS09430, WP_003036584.1